Path2Models BMID000000140623: Phenylpropanoid biosynthesis
Organism: Ruegeria pomeroyi (strain ATCC 700808 / DSM 15171 / DSS-3)
9 reactions and 2 genes.
The model assigns no subsystems; reactions are grouped by the KEGG pathway of their KEGG reaction, so a group may be only a fragment of its pathway. Arrows are two-way because the pipeline did not curate directions.

reaction | equation | compartment | EC | gene rule | PMID
Donor:hydrogen-peroxide oxidoreductase | 4-hydroxycinnamyl alcohol <-> p-hydroxyphenyl lignin | intracellular | 1.11.1.21, 1.11.1.7 | SPOA0061 | -
Donor:hydrogen-peroxide oxidoreductase | coniferol <-> guaiacyl lignin | intracellular | 1.11.1.21, 1.11.1.7 | SPOA0061 | -
Sinapate:CoA ligase (AMP-forming) | sinapate + CoA + ATP <-> diphosphate(3-) + AMP + sinapoyl-CoA(4-) | intracellular | 6.2.1.12 | SPO0801 | -
4-Coumarate:CoA ligase (AMP-forming) | diphosphate(3-) + AMP + 4-coumaroyl-CoA <-> CoA + ATP + trans-4-coumarate | intracellular | 6.2.1.12 | SPO0801 | -
trans-Cinnamate:CoA ligase (AMP-forming) | diphosphate(3-) + AMP + (E)-cinnamoyl-CoA(4-) <-> CoA + ATP + (2E)-3-phenylprop-2-enoate | intracellular | 6.2.1.-, 6.2.1.12 | SPO0801 | -
Caffeate:CoA ligase (AMP-forming) | diphosphate(3-) + AMP + caffeoyl-CoA <-> CoA + ATP + trans-caffeate | intracellular | 6.2.1.12 | SPO0801 | -
Ferulate:CoA ligase (AMP-forming) | diphosphate(3-) + AMP + feruloyl-CoA <-> CoA + ATP + ferulate | intracellular | 6.2.1.12, 6.2.1.34 | SPO0801 | -
4-coumarate:CoA ligase (AMP-forming) | diphosphate(3-) + AMP + 5-hydroxy-feruloyl-CoA <-> CoA + ATP + 5-hydroxyferulate | intracellular | 6.2.1.12 | SPO0801 | -
Donor:hydrogen-peroxide oxidoreductase | sinapyl alcohol <-> syringal lignin | intracellular | 1.11.1.21, 1.11.1.7 | SPOA0061 | -